Transport in Lacticaseibacillus rhamnosus (part 2 of 2)
Subsystem of Lactobacillus rhamnosus strain 708_LRHA (Tjmoutinho/Lactobacillus), a genome-scale metabolic model of Lacticaseibacillus rhamnosus. It holds 112 reactions and 119 genes.
The model file names no subsystems; reactions are grouped by the subsystem or pathway that their identifiers have in BiGG, VMH, KEGG or MetaCyc, so a group may be only a fragment of its pathway.

51. riboflavin transport in via proton symport (rxn05645_c)
   H+ [extracellular] + Riboflavin [extracellular] <-> H+ [cytosol] + Riboflavin [cytosol]
   Genes: 47715__SBML_DOTnSBML_DOT__peg_._1781

52. ATP phosphohydrolase (disaccharide-importing) (rxn05608_c), EC 3.6.3.18
   H2O [cytosol] + ATP [cytosol] + Amylotriose [extracellular] -> ADP [cytosol] + Phosphate [cytosol] + H+ [cytosol] + Amylotriose [cytosol]
   Genes: 47715__SBML_DOTnSBML_DOT__peg_._662

53. D-alanine transport via proton symport (rxn05494_c), EC 2.A.3.1.-
   H+ [extracellular] + D-Alanine [extracellular] <-> H+ [cytosol] + D-Alanine [cytosol]
   Genes: 47715__SBML_DOTnSBML_DOT__peg_._703 or 47715__SBML_DOTnSBML_DOT__peg_._703

54. monosaccharide-transporting ATPase (rxn05549_c), EC 3.6.3.17
   H2O [cytosol] + ATP [cytosol] + Thyminose [extracellular] -> ADP [cytosol] + Phosphate [cytosol] + H+ [cytosol] + Thyminose [cytosol]
   Genes: 47715__SBML_DOTnSBML_DOT__peg_._97 and 47715__SBML_DOTnSBML_DOT__peg_._98 and 47715__SBML_DOTnSBML_DOT__peg_._99

55. Maltose-ABC transport (rxn05170_c), EC 3.6.3.18, 3.6.3.19, 3.A.1.1.-
   H2O [cytosol] + ATP [cytosol] + Maltose [extracellular] -> ADP [cytosol] + Phosphate [cytosol] + H+ [cytosol] + Maltose [cytosol]
   Genes: 47715__SBML_DOTnSBML_DOT__peg_._662

56. Isethionate transport via ABC system (rxn05594_c)
   H2O [cytosol] + ATP [cytosol] + Isethionate [extracellular] -> ADP [cytosol] + Phosphate [cytosol] + H+ [cytosol] + Isethionate [cytosol]
   Genes: 47715__SBML_DOTnSBML_DOT__peg_._1018

57. butanesulfonate transport via ABC system (rxn05512_c)
   H2O [cytosol] + ATP [cytosol] + butanesulfonate [extracellular] -> ADP [cytosol] + Phosphate [cytosol] + H+ [cytosol] + butanesulfonate [cytosol]
   Genes: 47715__SBML_DOTnSBML_DOT__peg_._1018

58. L-lysine reversible transport via proton symport (rxn09674_c)
   L-Lysine [extracellular] + H+ [extracellular] <-> L-Lysine [cytosol] + H+ [cytosol]
   Genes: 47715__SBML_DOTnSBML_DOT__peg_._2281 or 47715__SBML_DOTnSBML_DOT__peg_._2945

59. Glycine betaine transport via ABC system (rxn05181_c), EC 3.A.1.12.-
   H2O [cytosol] + ATP [cytosol] + BET [extracellular] -> ADP [cytosol] + Phosphate [cytosol] + H+ [cytosol] + BET [cytosol]
   Genes: ((47715__SBML_DOTnSBML_DOT__peg_._1642 or 47715__SBML_DOTnSBML_DOT__peg_._2128) and (47715__SBML_DOTnSBML_DOT__peg_._1642 or 47715__SBML_DOTnSBML_DOT__peg_._2129) and (47715__SBML_DOTnSBML_DOT__peg_._1643 or 47715__SBML_DOTnSBML_DOT__peg_._2130)) or (47715__SBML_DOTnSBML_DOT__peg_._1643 or 47715__SBML_DOTnSBML_DOT__peg_._2130)

60. Gly-Try ABC transporters (rxn12851_c), EC 3.A.1.5.-
   H2O [cytosol] + ATP [cytosol] + Gly-Tyr [extracellular] -> ADP [cytosol] + Phosphate [cytosol] + H+ [cytosol] + Gly-Tyr [cytosol]
   Genes: (47715__SBML_DOTnSBML_DOT__peg_._2023 or 47715__SBML_DOTnSBML_DOT__peg_._771 or 47715__SBML_DOTnSBML_DOT__peg_._931) or (47715__SBML_DOTnSBML_DOT__peg_._2025 or 47715__SBML_DOTnSBML_DOT__peg_._774 or 47715__SBML_DOTnSBML_DOT__peg_._929) or (47715__SBML_DOTnSBML_DOT__peg_._2024 or 47715__SBML_DOTnSBML_DOT__peg_._772 or 47715__SBML_DOTnSBML_DOT__peg_._932) or (47715__SBML_DOTnSBML_DOT__peg_._117 or 47715__SBML_DOTnSBML_DOT__peg_._1371 or 47715__SBML_DOTnSBML_DOT__peg_._1626 or 47715__SBML_DOTnSBML_DOT__peg_._2027 or 47715__SBML_DOTnSBML_DOT__peg_._2028 or 47715__SBML_DOTnSBML_DOT__peg_._2429 or 47715__SBML_DOTnSBML_DOT__peg_._928)

61. ATP phosphohydrolase (ferric-ion-transporting) (rxn05195_c), EC 3.6.3.30, 7.2.2.e
   H2O [cytosol] + ATP [cytosol] + fe3 [extracellular] -> ADP [cytosol] + Phosphate [cytosol] + H+ [cytosol] + fe3 [cytosol]

62. Proton sodium antiport (rxn05209_c)
   H+ [cytosol] + Na+ [extracellular] <-> H+ [extracellular] + Na+ [cytosol]
   Genes: 47715__SBML_DOTnSBML_DOT__peg_._835 or 47715__SBML_DOTnSBML_DOT__peg_._2891 or 47715__SBML_DOTnSBML_DOT__peg_._2891

63. manganese transport in via proton symport (rxn05618_c), EC 2.A.55.-.-
   Mn2+ [extracellular] + H+ [extracellular] -> Mn2+ [cytosol] + H+ [cytosol]
   Genes: 47715__SBML_DOTnSBML_DOT__peg_._1047 or 47715__SBML_DOTnSBML_DOT__peg_._2825

64. cobalt transport in/out via permease (no H+) (rxn10474_c)
   Co2+ [cytosol] <-> Co2+ [extracellular]
   Genes: 47715__SBML_DOTnSBML_DOT__peg_._1527 or 47715__SBML_DOTnSBML_DOT__peg_._1945

65. arsenobetaine transport in via ABC system (rxn05504_c)
   H2O [cytosol] + ATP [cytosol] + ARSENOBETAINE [extracellular] -> ADP [cytosol] + Phosphate [cytosol] + H+ [cytosol] + ARSENOBETAINE [cytosol]
   Genes: (47715__SBML_DOTnSBML_DOT__peg_._1642 or 47715__SBML_DOTnSBML_DOT__peg_._2128) and (47715__SBML_DOTnSBML_DOT__peg_._1642 or 47715__SBML_DOTnSBML_DOT__peg_._2129) and (47715__SBML_DOTnSBML_DOT__peg_._1643 or 47715__SBML_DOTnSBML_DOT__peg_._2130)

66. L-methionine S-oxide transport via ABC system (rxn05613_c)
   H2O [cytosol] + ATP [cytosol] + L-Methionine S-oxide [extracellular] -> ADP [cytosol] + Phosphate [cytosol] + H+ [cytosol] + L-Methionine S-oxide [cytosol]
   Genes: (47715__SBML_DOTnSBML_DOT__peg_._1113 or 47715__SBML_DOTnSBML_DOT__peg_._2260 or 47715__SBML_DOTnSBML_DOT__peg_._2744) and 47715__SBML_DOTnSBML_DOT__peg_._2262

67. Mercury (Hg+2) ABC transporter (rxn10343_c)
   H2O [cytosol] + ATP [cytosol] + Hg2+ [cytosol] -> ADP [cytosol] + Phosphate [cytosol] + H+ [cytosol] + Hg2+ [extracellular]
   Genes: 47715__SBML_DOTnSBML_DOT__peg_._1056 or 47715__SBML_DOTnSBML_DOT__peg_._1688 or 47715__SBML_DOTnSBML_DOT__peg_._467

68. oligopeptide-transporting ATPase (rxn05544_c), EC 3.6.3.23, 3.A.1.5.-
   H2O [cytosol] + ATP [cytosol] + Ala-Leu [extracellular] -> ADP [cytosol] + Phosphate [cytosol] + H+ [cytosol] + Ala-Leu [cytosol]
   Genes: (47715__SBML_DOTnSBML_DOT__peg_._2023 or 47715__SBML_DOTnSBML_DOT__peg_._771 or 47715__SBML_DOTnSBML_DOT__peg_._931) or (47715__SBML_DOTnSBML_DOT__peg_._2025 or 47715__SBML_DOTnSBML_DOT__peg_._774 or 47715__SBML_DOTnSBML_DOT__peg_._929) or (47715__SBML_DOTnSBML_DOT__peg_._2024 or 47715__SBML_DOTnSBML_DOT__peg_._772 or 47715__SBML_DOTnSBML_DOT__peg_._932) or (47715__SBML_DOTnSBML_DOT__peg_._117 or 47715__SBML_DOTnSBML_DOT__peg_._1371 or 47715__SBML_DOTnSBML_DOT__peg_._1626 or 47715__SBML_DOTnSBML_DOT__peg_._2027 or 47715__SBML_DOTnSBML_DOT__peg_._2028 or 47715__SBML_DOTnSBML_DOT__peg_._2429 or 47715__SBML_DOTnSBML_DOT__peg_._928)

69. cysteate transport via ABC system (rxn05599_c)
   H2O [cytosol] + ATP [cytosol] + L-Cysteate [extracellular] -> ADP [cytosol] + Phosphate [cytosol] + H+ [cytosol] + L-Cysteate [cytosol]
   Genes: 47715__SBML_DOTnSBML_DOT__peg_._1018

70. oligopeptide-transporting ATPase (rxn05537_c), EC 3.6.3.23
   H2O [cytosol] + ATP [cytosol] + gly-asp-L [extracellular] -> ADP [cytosol] + Phosphate [cytosol] + H+ [cytosol] + gly-asp-L [cytosol]
   Genes: (47715__SBML_DOTnSBML_DOT__peg_._2023 or 47715__SBML_DOTnSBML_DOT__peg_._771 or 47715__SBML_DOTnSBML_DOT__peg_._931) or (47715__SBML_DOTnSBML_DOT__peg_._2025 or 47715__SBML_DOTnSBML_DOT__peg_._774 or 47715__SBML_DOTnSBML_DOT__peg_._929) or (47715__SBML_DOTnSBML_DOT__peg_._2024 or 47715__SBML_DOTnSBML_DOT__peg_._772 or 47715__SBML_DOTnSBML_DOT__peg_._932) or (47715__SBML_DOTnSBML_DOT__peg_._117 or 47715__SBML_DOTnSBML_DOT__peg_._1371 or 47715__SBML_DOTnSBML_DOT__peg_._1626 or 47715__SBML_DOTnSBML_DOT__peg_._2027 or 47715__SBML_DOTnSBML_DOT__peg_._2028 or 47715__SBML_DOTnSBML_DOT__peg_._2429 or 47715__SBML_DOTnSBML_DOT__peg_._928)

71. MOPS transport via ABC system (rxn05620_c)
   H2O [cytosol] + ATP [cytosol] + MOPS [extracellular] -> ADP [cytosol] + Phosphate [cytosol] + H+ [cytosol] + MOPS [cytosol]
   Genes: 47715__SBML_DOTnSBML_DOT__peg_._1018

72. cytochrome oxidase bd (menaquinol-8: 2 protons) (rxn10806_c)
   0.5 O2 [cytosol] + 2 H+ [cytosol] + Menaquinol 8 [cytosol] -> H2O [cytosol] + 2 H+ [extracellular] + Menaquinone 8 [cytosol]
   Genes: (47715__SBML_DOTnSBML_DOT__peg_._1883 or 47715__SBML_DOTnSBML_DOT__peg_._1884 or 47715__SBML_DOTnSBML_DOT__peg_._2689) or (47715__SBML_DOTnSBML_DOT__peg_._1883 or 47715__SBML_DOTnSBML_DOT__peg_._1884 or 47715__SBML_DOTnSBML_DOT__peg_._2688)

73. Crotono-betaine ABC transport (rxn05192_c)
   H2O [cytosol] + ATP [cytosol] + crotonobetaine [extracellular] -> ADP [cytosol] + Phosphate [cytosol] + H+ [cytosol] + crotonobetaine [cytosol]
   Genes: (47715__SBML_DOTnSBML_DOT__peg_._1642 or 47715__SBML_DOTnSBML_DOT__peg_._2128) and (47715__SBML_DOTnSBML_DOT__peg_._1642 or 47715__SBML_DOTnSBML_DOT__peg_._2129) and (47715__SBML_DOTnSBML_DOT__peg_._1643 or 47715__SBML_DOTnSBML_DOT__peg_._2130)

74. sulfoacetate transport via ABC system (rxn05656_c)
   H2O [cytosol] + ATP [cytosol] + Sulfoacetate [extracellular] -> ADP [cytosol] + Phosphate [cytosol] + H+ [cytosol] + Sulfoacetate [cytosol]
   Genes: 47715__SBML_DOTnSBML_DOT__peg_._1018

75. Dipeptide transport via ABC system (gly-pro-L) (rxn05538_c), EC 3.A.1.5.-
   H2O [cytosol] + ATP [cytosol] + gly-pro-L [extracellular] -> ADP [cytosol] + Phosphate [cytosol] + H+ [cytosol] + gly-pro-L [cytosol]
   Genes: (47715__SBML_DOTnSBML_DOT__peg_._2023 or 47715__SBML_DOTnSBML_DOT__peg_._771 or 47715__SBML_DOTnSBML_DOT__peg_._931) or (47715__SBML_DOTnSBML_DOT__peg_._2025 or 47715__SBML_DOTnSBML_DOT__peg_._774 or 47715__SBML_DOTnSBML_DOT__peg_._929) or (47715__SBML_DOTnSBML_DOT__peg_._2024 or 47715__SBML_DOTnSBML_DOT__peg_._772 or 47715__SBML_DOTnSBML_DOT__peg_._932) or (47715__SBML_DOTnSBML_DOT__peg_._117 or 47715__SBML_DOTnSBML_DOT__peg_._1371 or 47715__SBML_DOTnSBML_DOT__peg_._1626 or 47715__SBML_DOTnSBML_DOT__peg_._2027 or 47715__SBML_DOTnSBML_DOT__peg_._2028 or 47715__SBML_DOTnSBML_DOT__peg_._2429 or 47715__SBML_DOTnSBML_DOT__peg_._928)

76. maltohexaose transport via ABC system (rxn10174_c)
   H2O [cytosol] + ATP [cytosol] + Maltohexaose [extracellular] -> ADP [cytosol] + Phosphate [cytosol] + H+ [cytosol] + Maltohexaose [cytosol]
   Genes: 47715__SBML_DOTnSBML_DOT__peg_._662

77. Gly-Leu ABC transporters (rxn12849_c), EC 3.A.1.5.-
   H2O [cytosol] + ATP [cytosol] + Gly-Leu [extracellular] -> ADP [cytosol] + Phosphate [cytosol] + H+ [cytosol] + Gly-Leu [cytosol]
   Genes: (47715__SBML_DOTnSBML_DOT__peg_._2023 or 47715__SBML_DOTnSBML_DOT__peg_._771 or 47715__SBML_DOTnSBML_DOT__peg_._931) or (47715__SBML_DOTnSBML_DOT__peg_._2025 or 47715__SBML_DOTnSBML_DOT__peg_._774 or 47715__SBML_DOTnSBML_DOT__peg_._929) or (47715__SBML_DOTnSBML_DOT__peg_._2024 or 47715__SBML_DOTnSBML_DOT__peg_._772 or 47715__SBML_DOTnSBML_DOT__peg_._932) or (47715__SBML_DOTnSBML_DOT__peg_._117 or 47715__SBML_DOTnSBML_DOT__peg_._1371 or 47715__SBML_DOTnSBML_DOT__peg_._1626 or 47715__SBML_DOTnSBML_DOT__peg_._2027 or 47715__SBML_DOTnSBML_DOT__peg_._2028 or 47715__SBML_DOTnSBML_DOT__peg_._2429 or 47715__SBML_DOTnSBML_DOT__peg_._928)

78. ABC-type manganese permease complex (rxn05149_c), EC 3.6.3.35, 3.A.1.15.-, 7.2.2.c
   H2O [cytosol] + ATP [cytosol] + Mn2+ [extracellular] -> ADP [cytosol] + Phosphate [cytosol] + Mn2+ [cytosol] + H+ [cytosol]
   Genes: 47715__SBML_DOTnSBML_DOT__peg_._1036 and 47715__SBML_DOTnSBML_DOT__peg_._1037 and 47715__SBML_DOTnSBML_DOT__peg_._1038

79. O2 transport via diffusion (rxn05468_c)
   O2 [extracellular] <-> O2 [cytosol]

80. Dipeptide transport via ABC system (gly-glu) (rxn05534_c)
   H2O [cytosol] + ATP [cytosol] + gly-glu-L [extracellular] -> ADP [cytosol] + Phosphate [cytosol] + H+ [cytosol] + gly-glu-L [cytosol]
   Genes: (47715__SBML_DOTnSBML_DOT__peg_._2023 or 47715__SBML_DOTnSBML_DOT__peg_._771 or 47715__SBML_DOTnSBML_DOT__peg_._931) or (47715__SBML_DOTnSBML_DOT__peg_._2025 or 47715__SBML_DOTnSBML_DOT__peg_._774 or 47715__SBML_DOTnSBML_DOT__peg_._929) or (47715__SBML_DOTnSBML_DOT__peg_._2024 or 47715__SBML_DOTnSBML_DOT__peg_._772 or 47715__SBML_DOTnSBML_DOT__peg_._932) or (47715__SBML_DOTnSBML_DOT__peg_._117 or 47715__SBML_DOTnSBML_DOT__peg_._1371 or 47715__SBML_DOTnSBML_DOT__peg_._1626 or 47715__SBML_DOTnSBML_DOT__peg_._2027 or 47715__SBML_DOTnSBML_DOT__peg_._2028 or 47715__SBML_DOTnSBML_DOT__peg_._2429 or 47715__SBML_DOTnSBML_DOT__peg_._928)

81. methanesulfonate transport via ABC system (rxn05621_c)
   H2O [cytosol] + ATP [cytosol] + methanesulfonate [extracellular] -> ADP [cytosol] + Phosphate [cytosol] + H+ [cytosol] + methanesulfonate [cytosol]
   Genes: 47715__SBML_DOTnSBML_DOT__peg_._1018

82. oligopeptide-transporting ATPase (rxn05540_c), EC 3.6.3.23, 3.A.1.5.-
   H2O [cytosol] + ATP [cytosol] + Ala-Gln [extracellular] -> ADP [cytosol] + Phosphate [cytosol] + H+ [cytosol] + Ala-Gln [cytosol]
   Genes: (47715__SBML_DOTnSBML_DOT__peg_._2023 or 47715__SBML_DOTnSBML_DOT__peg_._771 or 47715__SBML_DOTnSBML_DOT__peg_._931) or (47715__SBML_DOTnSBML_DOT__peg_._2025 or 47715__SBML_DOTnSBML_DOT__peg_._774 or 47715__SBML_DOTnSBML_DOT__peg_._929) or (47715__SBML_DOTnSBML_DOT__peg_._2024 or 47715__SBML_DOTnSBML_DOT__peg_._772 or 47715__SBML_DOTnSBML_DOT__peg_._932) or (47715__SBML_DOTnSBML_DOT__peg_._117 or 47715__SBML_DOTnSBML_DOT__peg_._1371 or 47715__SBML_DOTnSBML_DOT__peg_._1626 or 47715__SBML_DOTnSBML_DOT__peg_._2027 or 47715__SBML_DOTnSBML_DOT__peg_._2028 or 47715__SBML_DOTnSBML_DOT__peg_._2429 or 47715__SBML_DOTnSBML_DOT__peg_._928)

83. Uracil permease (rxn05197_c), EC 2.A.40.-.-
   H+ [extracellular] + Uracil [extracellular] <-> H+ [cytosol] + Uracil [cytosol]
   Genes: 47715__SBML_DOTnSBML_DOT__peg_._1700

84. ATP phosphohydrolase (polar-amino-acid-importing) (rxn05155_c), EC 3.6.3.21, 7.4.2.1
   H2O [cytosol] + ATP [cytosol] + L-Glutamine [extracellular] -> ADP [cytosol] + Phosphate [cytosol] + L-Glutamine [cytosol] + H+ [cytosol]
   Genes: 47715__SBML_DOTnSBML_DOT__peg_._241 or 47715__SBML_DOTnSBML_DOT__peg_._2858

85. Dipeptide transport via ABC system (met-ala) (rxn05536_c), EC 3.A.1.5.-
   H2O [cytosol] + ATP [cytosol] + met-L-ala-L [extracellular] -> ADP [cytosol] + Phosphate [cytosol] + H+ [cytosol] + met-L-ala-L [cytosol]
   Genes: (47715__SBML_DOTnSBML_DOT__peg_._2023 or 47715__SBML_DOTnSBML_DOT__peg_._771 or 47715__SBML_DOTnSBML_DOT__peg_._931) or (47715__SBML_DOTnSBML_DOT__peg_._2025 or 47715__SBML_DOTnSBML_DOT__peg_._774 or 47715__SBML_DOTnSBML_DOT__peg_._929) or (47715__SBML_DOTnSBML_DOT__peg_._2024 or 47715__SBML_DOTnSBML_DOT__peg_._772 or 47715__SBML_DOTnSBML_DOT__peg_._932) or (47715__SBML_DOTnSBML_DOT__peg_._117 or 47715__SBML_DOTnSBML_DOT__peg_._1371 or 47715__SBML_DOTnSBML_DOT__peg_._1626 or 47715__SBML_DOTnSBML_DOT__peg_._2027 or 47715__SBML_DOTnSBML_DOT__peg_._2028 or 47715__SBML_DOTnSBML_DOT__peg_._2429 or 47715__SBML_DOTnSBML_DOT__peg_._928)

86. Dipeptide transport via ABC system (gly-asn) (rxn05546_c), EC 3.A.1.5.-
   H2O [cytosol] + ATP [cytosol] + gly-asn-L [extracellular] -> ADP [cytosol] + Phosphate [cytosol] + H+ [cytosol] + gly-asn-L [cytosol]
   Genes: (47715__SBML_DOTnSBML_DOT__peg_._2023 or 47715__SBML_DOTnSBML_DOT__peg_._771 or 47715__SBML_DOTnSBML_DOT__peg_._931) or (47715__SBML_DOTnSBML_DOT__peg_._2025 or 47715__SBML_DOTnSBML_DOT__peg_._774 or 47715__SBML_DOTnSBML_DOT__peg_._929) or (47715__SBML_DOTnSBML_DOT__peg_._2024 or 47715__SBML_DOTnSBML_DOT__peg_._772 or 47715__SBML_DOTnSBML_DOT__peg_._932) or (47715__SBML_DOTnSBML_DOT__peg_._117 or 47715__SBML_DOTnSBML_DOT__peg_._1371 or 47715__SBML_DOTnSBML_DOT__peg_._1626 or 47715__SBML_DOTnSBML_DOT__peg_._2027 or 47715__SBML_DOTnSBML_DOT__peg_._2028 or 47715__SBML_DOTnSBML_DOT__peg_._2429 or 47715__SBML_DOTnSBML_DOT__peg_._928)

87. Potassium uptake (rxn05206_c), EC 1.A.1.-.-
   K+ [extracellular] <-> K+ [cytosol]
   Genes: 47715__SBML_DOTnSBML_DOT__peg_._1334

88. oligopeptide-transporting ATPase (rxn05543_c), EC 3.6.3.23, 3.A.1.5.-
   H2O [cytosol] + ATP [cytosol] + Ala-His [extracellular] -> ADP [cytosol] + Phosphate [cytosol] + H+ [cytosol] + Ala-His [cytosol]
   Genes: (47715__SBML_DOTnSBML_DOT__peg_._2023 or 47715__SBML_DOTnSBML_DOT__peg_._771 or 47715__SBML_DOTnSBML_DOT__peg_._931) or (47715__SBML_DOTnSBML_DOT__peg_._2025 or 47715__SBML_DOTnSBML_DOT__peg_._774 or 47715__SBML_DOTnSBML_DOT__peg_._929) or (47715__SBML_DOTnSBML_DOT__peg_._2024 or 47715__SBML_DOTnSBML_DOT__peg_._772 or 47715__SBML_DOTnSBML_DOT__peg_._932) or (47715__SBML_DOTnSBML_DOT__peg_._117 or 47715__SBML_DOTnSBML_DOT__peg_._1371 or 47715__SBML_DOTnSBML_DOT__peg_._1626 or 47715__SBML_DOTnSBML_DOT__peg_._2027 or 47715__SBML_DOTnSBML_DOT__peg_._2028 or 47715__SBML_DOTnSBML_DOT__peg_._2429 or 47715__SBML_DOTnSBML_DOT__peg_._928)

89. thiamine transport via ABC system (rxn05177_c), EC 7.6.2.p
   H2O [cytosol] + ATP [cytosol] + Thiamin [extracellular] -> ADP [cytosol] + Phosphate [cytosol] + H+ [cytosol] + Thiamin [cytosol]
   Genes: 47715__SBML_DOTnSBML_DOT__peg_._109 and 47715__SBML_DOTnSBML_DOT__peg_._110

90. Myo-inositol transporter 1 (rxn05593_c)
   H+ [extracellular] + L-Inositol [extracellular] <-> H+ [cytosol] + L-Inositol [cytosol]
   Genes: 47715__SBML_DOTnSBML_DOT__peg_._1478 or 47715__SBML_DOTnSBML_DOT__peg_._935

91. CO2 transporter via diffusion (rxn05467_c)
   CO2 [extracellular] <-> CO2 [cytosol]

92. NMN permease (rxn10181_c)
   Nicotinamide ribonucleotide [extracellular] -> Nicotinamide ribonucleotide [cytosol]

93. ATP phosphohydrolase (polar-amino-acid-importing) (rxn05154_c), EC 3.6.3.21, 3.A.1.3.-
   H2O [cytosol] + ATP [cytosol] + L-Arginine [extracellular] -> ADP [cytosol] + Phosphate [cytosol] + L-Arginine [cytosol] + H+ [cytosol]

94. nonpolar-amino-acid-transporting ATPase (rxn05179_c), EC 3.6.3.22
   H2O [cytosol] + ATP [cytosol] + L-Isoleucine [extracellular] -> ADP [cytosol] + Phosphate [cytosol] + H+ [cytosol] + L-Isoleucine [cytosol]

95. L-tryptophan transport in via proton symport (rxn05663_c), EC 2.A.3.1.-
   L-Tryptophan [extracellular] + H+ [extracellular] -> L-Tryptophan [cytosol] + H+ [cytosol]

96. chlorideion transport out via diffusion (rxn10473_c)
   Cl- [extracellular] -> Cl- [cytosol]

97. Octadecanoate transport via proton symport (rxn10161_c)
   H+ [extracellular] + ocdca [extracellular] -> H+ [cytosol] + ocdca [cytosol]

98. NADH dehydrogenase (demethylmenaquinone-8 & 2.8 protons) (rxn10124_c), EC 1.6.5.3
   NAD [cytosol] + 2.8 H+ [extracellular] + 2-Demethylmenaquinol 8 [cytosol] -> NADH [cytosol] + 3.8 H+ [cytosol] + 2-Demethylmenaquinone 8 [cytosol]

99. Heme transport via ABC system (rxn05148_c)
   H2O [cytosol] + ATP [cytosol] + Heme [extracellular] -> ADP [cytosol] + Phosphate [cytosol] + Heme [cytosol] + H+ [cytosol]

100. Pantothenate sodium symporter (rxn10180_c)
   PAN [extracellular] + Na+ [extracellular] -> PAN [cytosol] + Na+ [cytosol]

101. Menaquinone transport (rxn12664_c)
   Menaquinone 7 [extracellular] -> Menaquinone 7 [cytosol]

102. spermidine transport via ABC system (rxn05175_c), EC 3.6.3.31
   H2O [cytosol] + ATP [cytosol] + Spermidine [extracellular] -> ADP [cytosol] + Phosphate [cytosol] + H+ [cytosol] + Spermidine [cytosol]

103. nonpolar-amino-acid-transporting ATPase (rxn05168_c), EC 3.6.3.22
   H2O [cytosol] + ATP [cytosol] + L-Valine [extracellular] -> ADP [cytosol] + Phosphate [cytosol] + H+ [cytosol] + L-Valine [cytosol]

104. sulfate transport in via proton symport (rxn05651_c), EC 2.A.53.-.-
   Sulfate [extracellular] + H+ [extracellular] -> Sulfate [cytosol] + H+ [cytosol]

105. folate transport via proton simport (rxn05255_c)
   H+ [extracellular] + Folate [extracellular] -> H+ [cytosol] + Folate [cytosol]

106. calcium transport in/out via proton antiporter (rxn05514_c), EC 2.A.19.-.-
   Ca2+ [extracellular] + H+ [cytosol] -> Ca2+ [cytosol] + H+ [extracellular]

107. Copper transport via ABC system (rxn10481_c)
   H2O [cytosol] + ATP [cytosol] + Cu2+ [extracellular] -> ADP [cytosol] + Phosphate [cytosol] + Cu2+ [cytosol] + H+ [cytosol]
   Genes: 47715__SBML_DOTnSBML_DOT__peg_._1056 or 47715__SBML_DOTnSBML_DOT__peg_._1688 or 47715__SBML_DOTnSBML_DOT__peg_._467

108. Copper-transporting ATPase (rxn05528_c), EC 3.6.3.-, 3.6.3.4, 3.A.3.-.-
   H2O [cytosol] + ATP [cytosol] + Cu2+ [cytosol] -> ADP [cytosol] + Phosphate [cytosol] + Cu2+ [extracellular] + H+ [cytosol]
   Genes: 47715__SBML_DOTnSBML_DOT__peg_._1056 or 47715__SBML_DOTnSBML_DOT__peg_._1688 or 47715__SBML_DOTnSBML_DOT__peg_._467

109. Mg2+-importing ATPase (rxn10571_c), EC 3.6.3.2, 7.2.2.m
   H2O [cytosol] + ATP [cytosol] + Mg [extracellular] -> ADP [cytosol] + Phosphate [cytosol] + H+ [cytosol] + Mg [cytosol]

110. magnesium transport in/out via permease (no H+) (rxn05616_c), EC 1.A.35.-.-
   Mg [cytosol] <-> Mg [extracellular]
   Genes: 47715__SBML_DOTnSBML_DOT__peg_._1527 or 47715__SBML_DOTnSBML_DOT__peg_._1945

111. monosaccharide-transporting ATPase (rxn05160_c), EC 3.6.3.17
   H2O [cytosol] + ATP [cytosol] + D-Ribose [extracellular] -> ADP [cytosol] + Phosphate [cytosol] + H+ [cytosol] + D-Ribose [cytosol]
   Genes: 47715__SBML_DOTnSBML_DOT__peg_._97 and 47715__SBML_DOTnSBML_DOT__peg_._98 and 47715__SBML_DOTnSBML_DOT__peg_._99

112. D-ribose transport out via ABC system (rxn05644_c), EC 3.A.1.2.-
   H2O [cytosol] + ATP [cytosol] + D-Ribose [cytosol] -> ADP [cytosol] + Phosphate [cytosol] + H+ [cytosol] + D-Ribose [extracellular]
   Genes: 47715__SBML_DOTnSBML_DOT__peg_._97 and 47715__SBML_DOTnSBML_DOT__peg_._98 and 47715__SBML_DOTnSBML_DOT__peg_._99